Pathway: Arginine and proline metabolism - Chlamydia trachomatis Ia/SotonIa1
KEGG pathway ctrh00330
Organism: Chlamydia trachomatis Ia/SotonIa1 (Prokaryotes > Bacteria > Chlamydiota > Chlamydia)
Derived from the reference map by orthology, which does not show that the pathway is active here.
Class: Metabolism > Amino acid metabolism

[Reactions]
L-Arginine => Agmatine. L-Arginine <=> Agmatine + CO2 (R00566, EC 4.1.1.19). Catalysed by arginine decarboxylase: SOTONIA1_00393.
L-erythro-4-Hydroxyglutamate => (4R)-4-Hydroxy-2-oxoglutarate. L-erythro-4-Hydroxyglutamate + 2-Oxoglutarate <=> (4R)-4-Hydroxy-2-oxoglutarate + L-Glutamate (R05052, EC 2.6.1.1). Catalysed by aspartate aminotransferase: SOTONIA1_00678.
